A KEGG organism pathway
Organism: Francisella frigiditurris (Prokaryotes > Bacteria > other Gammaproteobacteria > Francisella)
Genes are placed on KEGG's reference pathway by orthology. The organism may not use every step.

## Reactions
* Phenol => 4-Hydroxybenzoate. 4-Hydroxybenzoate <=> Phenol + CO2 (R01238, EC 4.1.1.61). Catalysed by flavin prenyltransferase: KX01_451.
* 1-Hydroxymethylnaphthalene => 1-Naphthaldehyde. 1-Hydroxymethylnaphthalene + NAD+ <=> 1-Naphthaldehyde + NADH + H+ (R06917, EC 1.1.1.1). Catalysed by S-(hydroxymethyl)glutathione dehydrogenase / alcohol dehydrogenase: KX01_1560.
* (2-Naphthyl)methanol => 2-Naphthaldehyde. (2-Naphthyl)methanol + NAD+ <=> 2-Naphthaldehyde + NADH + H+ (R06927, EC 1.1.1.1). Catalysed by S-(hydroxymethyl)glutathione dehydrogenase / alcohol dehydrogenase: KX01_1560.

Name of this pathway: Degradation of aromatic compounds - Francisella frigiditurris
KEGG pathway frc01220
Class: Pathway map

Microorganisms are known to be capable of degrading diverse chemical substances including man-made chemicals in the environment that are mostly aromatic compounds. This diagram illustrates combination patterns of reaction modules for biodegradation of aromatic compounds, consisting of three main types of ring dihydroxylation modules, followed by meta- or ortho-cleavage modules, together with an optional preprocessing module for converting methyl group to carboxyl group on the aromatic ring.
